Organism: Bos taurus
Category: Metabolite Pathway / Metabolic
Propagated by homology from SMP0022436

Summary:
A triglyceride (TG, triacylglycerol, TAG, or triacylglyceride) is an ester derived from glycerol and three fatty acids. Triglycerides are the main constituents of body fat in humans and other animals, as well as vegetable fat. They are also present in the blood to enable the bidirectional transference of adipose fat and blood glucose from the liver, and are a major component of human skin oils. (Wikipedia) De novo biosynthesis of triglycerides is also known as the phosphatidic acid pathway, and it is mainly associated with the liver and adipose tissue. All membrane-localized enzymes are coloured dark green in the image. First, dihydroxyacetone phosphate (or glycerone phosphate) from glycolysis is used by the cytosolic enzyme glycerol-3-phosphate dehydrogenase [NAD(+)] to synthesize sn-glycerol 3-phosphate. Second, the mitochondrial outer membrane enzyme glycerol-3-phosphate acyltransferase esterifies an acyl-group to the sn-1 position of sn-glycerol 3-phosphate to form 1-acyl-sn-glycerol 3-phosphate (lysophosphatidic acid or LPA). The next three steps are localized to the endoplasmic reticulum membrane. The enzyme 1-acyl-sn-glycerol-3-phosphate acyltransferase converts LPA into phosphatidic acid (1,2-diacyl-sn-glycerol 3-phosphate) by esterifying an acyl-group to the sn-2 position of the glycerol backbone. Next, magnesium-dependent phosphatidate phosphatase catalyzes the conversion of phosphatidic acid into diacylglycerol. Last, the enzyme diacylglycerol O-acyltransferase synthesizes triacylglycerol from diacylglycerol and a fatty acyl-CoA.

Reactions among these elements:
1. Dihydroxyacetone phosphate + NADH => Glycerol 3-phosphate + NAD; catalysed by Glycerol-3-phosphate dehydrogenase [NAD(+)], cytoplasmic (GPD1)
2. Oleoyl-CoA + Glycerol 3-phosphate => Coenzyme A + LysoPA(18:1(9Z)/0:0); catalysed by Glycerol-3-phosphate acyltransferase (GNPAT), glycerol-3-phosphate acyltransferase
3. LysoPA(18:1(9Z)/0:0) + Adrenoyl-CoA => Coenzyme A + PA(18:1(9Z)/22:4(7Z,10Z,13Z,16Z)); catalysed by 1-Acyl-sn-glycerol-3-phosphate acyltransferase (AGPAT1)
4. PA(18:1(9Z)/22:4(7Z,10Z,13Z,16Z)) + Water => DG(18:1(9Z)/22:4(7Z,10Z,13Z,16Z)/0:0) + Phosphate; catalysed by Phosphatidate phosphatase
5. DG(18:1(9Z)/22:4(7Z,10Z,13Z,16Z)/0:0) + γ-Linolenoyl-CoA => TG(18:1(9Z)/22:4(7Z,10Z,13Z,16Z)/18:3(6Z,9Z,12Z)) + Coenzyme A; catalysed by Diacylglycerol O-acyltransferase

Proteins:
Glycerol-3-phosphate dehydrogenase [NAD(+)], cytoplasmic (GPD1, Q5EA88)

Metabolites:
Adrenoyl-CoA; Coenzyme A; DG(18:1(9Z)/22:4(7Z,10Z,13Z,16Z)/0:0); Dihydroxyacetone phosphate; Glycerol 3-phosphate; Hydrogen Ion; LysoPA(18:1(9Z)/0:0); NAD; NADH; Oleoyl-CoA; PA(18:1(9Z)/22:4(7Z,10Z,13Z,16Z)); Phosphate; TG(18:1(9Z)/22:4(7Z,10Z,13Z,16Z)/18:3(6Z,9Z,12Z)); Water; γ-Linolenoyl-CoA

References:
PMID 16305752, PMID 16276094, PMID 11860120, PMID 19393038, PMID 11827942, PMID 12077321

Pathway: De Novo Triacylglycerol Biosynthesis TG(18:1(9Z)/22:4(7Z,10Z,13Z,16Z)/18:3(6Z,9Z,12Z)) (SMP0155181)